Carbohydrates and related molecules in an organism or community that the file does not name
Subsystem of SRR9275330.asm1 (Gibbons-Lab/2021_microbiome_course_data), a genome-scale metabolic model of an organism or community that the file does not name. It holds 9 reactions and 5 genes.
The model file names no subsystems; reactions are grouped by the subsystem or pathway that their identifiers have in BiGG, VMH, KEGG or MetaCyc, so a group may be only a fragment of its pathway.

1. Aldehyde dehydrogenase  propanal  NAD
   H2O + NAD+ + Propanal -> 2 H+ + NADH + Propionate (n-C3:0)  (cytosol)
   Genes: k141_62_23
   MetaNetX MNXR95751

2. Aldehyde dehydrogenase  aminoacetaldehyde  NAD
   Aminoacetaldehyde C2H5NO + H2O + NAD+ -> Glycine + 2 H+ + NADH  (cytosol)
   Genes: k141_62_23
   MetaNetX MNXR95752

3. Aldehyde dehydrogenase  methylmalonate semialdehyde  NAD
   H2O + S Methylmalonate semialdehyde + NAD+ -> 2 H+ + Methylmalonate + NADH  (cytosol)
   Genes: k141_62_23
   MetaNetX MNXR95756

4. Aldehyde dehydrogenase  hexanal  NAD, EC 1.2.1.3, 1.2.1.36, 1.2.1.48, 1.2.1.5
   H2O + Hexanal + NAD+ -> 2 H+ + Hexanoate (n-C6:0) + NADH  (cytosol)
   Genes: k141_62_23
   MetaNetX MNXR95758

5. Arabinose reductase, EC 1.1.1.2, 1.1.1.21
   L-Arabinose + H+ + NADPH <-> L Arabinitol + NADP+  (cytosol)
   Genes: k141_6_213
   MetaNetX MNXR95911

6. Alpha N arabinofuranosidase
   Alpha L Arabinan + 3 H2O -> 3 L-Arabinose  (extracellular space)
   Genes: k141_24_13
   MetaNetX MNXR100955

7. Methyl cis aconitase
   2-Methylcitrate <-> Methylisocitrate  (cytosol)
   MetaNetX MNXR95385

8. Maltodextrin glucosidase  dextrin
   Dextrin + 2 H2O -> 2 D-Glucose  (cytosol)
   Genes: k141_33_3
   MetaNetX MNXR101624

9. Tartrate decarboxylase, EC 4.1.1.73
   H+ + L-tartrate -> CO2 + (R)-Glycerate  (cytosol)
   Genes: k141_17_21
   Rhea 13317, 13318; KEGG R01751; MetaNetX MNXR104719

Genes: k141_62_23, k141_6_213, k141_24_13, k141_33_3, k141_17_21